One subsystem of Gut microbiome atlas model msp_1747, a genome-scale metabolic model of Faecalicatena fissicatena (metagenomic species pangenome msp_1747): 3 reactions.
The model file names no subsystems; reactions are grouped by the subsystem or pathway that their identifiers have in BiGG, VMH, KEGG or MetaCyc, so a group may be only a fragment of its pathway.

- CoA + 7-Methyl-3-oxo-6-octenoyl-CoA → Acetyl-CoA + 5-Methylhex-4-enoyl-CoA in the cytosol. 7-methyl-3-oxo-6-octenoyl-CoA:acetyl-CoA C-acyltransferase (EC 2.3.1.16), no gene assigned.
- H2O + (2E)-5-Methylhexa-2,4-dienoyl-CoA → 3-Hydroxy-5-methylhex-4-enoyl-CoA in the cytosol. 3-hydroxy-5-methylhex-4-enoyl-CoA hydro-lyase (EC 4.2.1.17), no gene assigned.
- CoA + 5-Methyl-3-oxo-4-hexenoyl-CoA → Acetyl-CoA + Dimethylacryloyl-CoA in the cytosol. 3-methylcrotonyl-CoA:acetyl-CoA C-acyltransferase (EC 2.3.1.16), no gene assigned.

Subsystem: Geraniol degradation